One subsystem of SRR22360833_bin.13 (ParkinsonLab/Chicken_microbiome), a genome-scale metabolic model of an organism or community that the file does not name: 8 reactions and 2 genes.

- H2O + NAD + p-Hydroxybenzaldehyde <-> 2 H+ + NADH + 4-Hydroxybenzoate in the cytosol. 4-hydroxybenzaldehyde:NAD+ oxidoreductase (EC 1.2.1.28), encoded by k141_169840_1992_3266.
- H2O + NAD + Benzaldehyde <-> 2 H+ + NADH + Benzoate in the cytosol. Benzaldehyde:NAD+ oxidoreductase (EC 1.2.1.28), encoded by k141_169840_1992_3266.
- NAD + 2-phenylethanol <-> H+ + NADH + alpha-Tolualdehyde in the cytosol. Phenylethylalcohol:NAD+ oxidoreductase (EC 1.1.1.1), encoded by k141_102808_3246_5852.
- NAD + Tyrosol <-> H+ + NADH + 4-Hydroxyphenylacetaldehyde in the cytosol. 4-Hydroxyphenylethanol:NAD+ oxidoreductase (EC 1.1.1.1), encoded by k141_102808_3246_5852.
- H2O + NADP + p-Tolualdehyde <-> 2 H+ + NADPH + Toluate in the cytosol. p-Methylbenzaldehyde:NADP+ oxidoreductase (EC 1.2.1.7), encoded by k141_169840_1992_3266.
- H2O + NADP + o-Tolualdehyde <-> 2 H+ + NADPH + o-Toluate in the cytosol. rxn03934 (EC 1.2.1.7), encoded by k141_169840_1992_3266.
- H2O + NADP + m-Tolualdehyde <-> 2 H+ + NADPH + m-toluate in the cytosol. rxn03935 (EC 1.2.1.7), encoded by k141_169840_1992_3266.
- H2O + NAD + 3-Hydroxybenzaldehyde <-> 2 H+ + NADH + 3-Hydroxybenzoate in the cytosol. 3-hydroxybenzaldehyde:NAD+ oxidoreductase (EC 1.2.1.28), encoded by k141_169840_1992_3266.

Genes: k141_169840_1992_3266, k141_102808_3246_5852

Subsystem: 1,4-dimethylbenzene degradation to 4-methylbenzoate